Organism: Mus musculus
Category: Metabolic
Propagated by homology from PW016504

Description:
Phosphatidylethanolamines (PE) are a class of phospholipids that incorporate a phosphoric acid headgroup into a diacylglycerol backbone. They are the second most abundant phospholipid in eukaryotic cell membranes, and contrary to phosphatidylcholine, it is concentrated with phosphatidylserine in the cell membrane's inner leaflet. In the visualization, all enzymes that are dark green in colour are membrane-localized. The first pathway synthesizes phosphatidylethanolamine from ethanolamine via the Kennedy pathway. First, the cytosol-localized enzyme choline/ethanolamine kinase catalyzes the conversion of choline into phosphocholine. Second, choline-phosphate cytidylyltransferase, localized to the endoplasmic reticulum membrane, catalyzes the conversion of phosphocholine to CDP-choline. Last, choline/ethanolaminephosphotransferase catalyzes phosphatidylcholine biosynthesis from CDP-choline. It requires either magnesium or manganese ions as cofactors. Phosphatidylethanolamine is also synthesized from phosphatidylserine at the mitochondrial inner membrane by phosphatidylserine decarboxylase. Phosphatidylserine, itself, is synthesized using a base-exchange reaction with phosphatidylcholine. This reaction is catalyzed by phosphatidylserine synthase which is located in the endoplasmic reticulum membrane.

Steps:
1. PC(20:5(5Z,8Z,11Z,14Z,17Z)/22:6(4Z,7Z,10Z,13Z,16Z,19Z)) + L-Serine => Choline + PS(20:5(5Z,8Z,11Z,14Z,17Z)/22:6(4Z,7Z,10Z,13Z,16Z,19Z)); catalysed by Phosphatidylserine synthase 1 (Ptdss1); EC 2.7.8.-
2. Transport: PS(20:5(5Z,8Z,11Z,14Z,17Z)/22:6(4Z,7Z,10Z,13Z,16Z,19Z)) [Endoplasmic Reticulum Membrane] => PS(20:5(5Z,8Z,11Z,14Z,17Z)/22:6(4Z,7Z,10Z,13Z,16Z,19Z)) [Mitochondrial Inner Membrane]
3. PS(20:5(5Z,8Z,11Z,14Z,17Z)/22:6(4Z,7Z,10Z,13Z,16Z,19Z)) => PE(20:5(5Z,8Z,11Z,14Z,17Z)/22:6(4Z,7Z,10Z,13Z,16Z,19Z)) + Carbon dioxide; catalysed by Phosphatidylserine decarboxylase proenzyme, mitochondrial (Pisd)
4. Transport: PE(20:5(5Z,8Z,11Z,14Z,17Z)/22:6(4Z,7Z,10Z,13Z,16Z,19Z)) [Endoplasmic Reticulum Membrane] => PE(20:5(5Z,8Z,11Z,14Z,17Z)/22:6(4Z,7Z,10Z,13Z,16Z,19Z)) [Mitochondrial Inner Membrane]
5. Ethanolamine + Adenosine triphosphate => Adenosine diphosphate + Hydrogen Ion + O-Phosphoethanolamine; catalysed by Choline kinase alpha (Chka); EC 2.7.1.82
6. Cytidine triphosphate + O-Phosphoethanolamine => CDP-Ethanolamine + Pyrophosphate; catalysed by Ethanolamine-phosphate cytidylyltransferase (Pcyt2); EC 2.7.7.14
7. CDP-Ethanolamine + DG(20:5(5Z,8Z,11Z,14Z,17Z)/22:6(4Z,7Z,10Z,13Z,16Z,19Z)/0:0) => Cytidine monophosphate + PE(20:5(5Z,8Z,11Z,14Z,17Z)/22:6(4Z,7Z,10Z,13Z,16Z,19Z)); catalysed by Choline/ethanolaminephosphotransferase 1 (Cept1)

Linked pathways:
Phosphatidylcholine Biosynthesis via PC(20:5(5Z,8Z,11Z,14Z,17Z)/22:6(4Z,7Z,10Z,13Z,16Z,19Z))

Proteins:
Phosphatidylserine synthase 1 (Ptdss1, Q99LH2); Ethanolamine-phosphate cytidylyltransferase (Pcyt2, Q922E4); Choline kinase alpha (Chka, O54804); Choline/ethanolaminephosphotransferase 1 (Cept1, Q8BGS7); Phosphatidylserine decarboxylase proenzyme, mitochondrial (Pisd, Q8BSF4)

Metabolites:
Adenosine diphosphate; Adenosine triphosphate; CDP-Ethanolamine; Carbon dioxide; Choline; Cytidine monophosphate; Cytidine triphosphate; DG(20:5(5Z,8Z,11Z,14Z,17Z)/22:6(4Z,7Z,10Z,13Z,16Z,19Z)/0:0); Ethanolamine; Hydrogen Ion; L-Serine; O-Phosphoethanolamine; PC(20:5(5Z,8Z,11Z,14Z,17Z)/22:6(4Z,7Z,10Z,13Z,16Z,19Z)); PE(20:5(5Z,8Z,11Z,14Z,17Z)/22:6(4Z,7Z,10Z,13Z,16Z,19Z)); PS(20:5(5Z,8Z,11Z,14Z,17Z)/22:6(4Z,7Z,10Z,13Z,16Z,19Z)); Pyrophosphate

Pathway: Phosphatidylethanolamine Biosynthesis PE(20:5(5Z,8Z,11Z,14Z,17Z)/22:6(4Z,7Z,10Z,13Z,16Z,19Z)) (SMP0071672, PW072688)